Glycerolipid metabolism in Acinetobacter baumannii strain 470.2122
Subsystem of iCN718 strain model 470.2122, a genome-scale metabolic model of Acinetobacter baumannii strain 470.2122. It holds 7 reactions and 10 genes.

1. D-Glyceraldehyde dehydrogenase (GLYALDDr), EC 1.2.1.3
   D-Glyceraldehyde + H2O + NAD+ ⇌ (R)-Glycerate + 2 H+ + NADH  (cytosol)
   Genes: ABAYE1028 or ABAYE1460 or ABAYE2333 or ABAYE2837

2. Glycerate kinase (GLYCK), EC 2.7.1.31
   ATP C10H12N5O13P3 + (R)-Glycerate ⇌ 3-Phospho-D-glycerate + ADP C10H12N5O10P2 + H+  (cytosol)
   Genes: ABAYE0849

3. Glycerol kinase (GLYK), EC 2.7.1.30
   ATP C10H12N5O13P3 + Glycerol → ADP C10H12N5O10P2 + Glycerol 3-phosphate + H+  (cytosol)
   Genes: ABAYE0816

4. G3PA
   Acetyl-CoA + Glycerol 3-phosphate → 1-acyl-sn-glycerol 3-phosphate + CoA  (cytosol)
   Genes: ABAYE0397

5. TRILIP
   Triacylglycerol → 1,2-Diacyl-sn-glycerol (dihexadecanoyl, n-C16:0) + 0.041 Beta hydroxy dodecanoic acid + 0.015 Decanoic acid + 0.048 Dodecanoic acid + 0.017 Heptadecanoic acid + 0.016 Heptadecenoic acid + 0.281 Hexadecanoic acid + 0.192 Hexadecenoic acid + 0.008 Octadecanoic acid + 0.375 Octadecenoic acid + 0.003 Pentadecanoic acid + 0.003 Tetradecanoic acid  (cytosol)
   Genes: ABAYE0325 or ABAYE2810

6. DILIP
   1,2-Diacyl-sn-glycerol (dihexadecanoyl, n-C16:0) → Acylglycerol + 0.041 Beta hydroxy dodecanoic acid + 0.015 Decanoic acid + 0.048 Dodecanoic acid + 0.017 Heptadecanoic acid + 0.016 Heptadecenoic acid + 0.281 Hexadecanoic acid + 0.192 Hexadecenoic acid + 0.008 Octadecanoic acid + 0.375 Octadecenoic acid + 0.003 Pentadecanoic acid + 0.003 Tetradecanoic acid  (cytosol)
   Genes: ABAYE0325 or ABAYE2810

7. BIWLIP
   CoA + Triacylglycerol → 1,2-Diacyl-sn-glycerol (dihexadecanoyl, n-C16:0) + 0.041 Beta hydroxy dodecanoic acid + 0.015 Decanoic acid + 0.048 Dodecanoic acid + 0.017 Heptadecanoic acid + 0.016 Heptadecenoic acid + 0.281 Hexadecanoic acid + 0.192 Hexadecenoic acid + 0.008 Octadecanoic acid + 0.375 Octadecenoic acid + 0.003 Pentadecanoic acid + 0.003 Tetradecanoic acid  (cytosol)
   Genes: ABAYE0708

Genes: ABAYE0849, ABAYE1028, ABAYE1460, ABAYE2333, ABAYE2837, ABAYE0816, ABAYE0325, ABAYE2810, ABAYE0708, ABAYE0397